De Novo Triacylglycerol Biosynthesis TG(16:1(9Z)/22:1(13Z)/22:5(4Z,7Z,10Z,13Z,16Z)) (SMP0021415, PW022290)

Organism: Homo sapiens
Category: Metabolic

Summary:
A triglyceride (TG, triacylglycerol, TAG, or triacylglyceride) is an ester derived from glycerol and three fatty acids. Triglycerides are the main constituents of body fat in humans and other animals, as well as vegetable fat. They are also present in the blood to enable the bidirectional transference of adipose fat and blood glucose from the liver, and are a major component of human skin oils. (Wikipedia) De novo biosynthesis of triglycerides is also known as the phosphatidic acid pathway, and it is mainly associated with the liver and adipose tissue. All membrane-localized enzymes are coloured dark green in the image. First, dihydroxyacetone phosphate (or glycerone phosphate) from glycolysis is used by the cytosolic enzyme glycerol-3-phosphate dehydrogenase [NAD(+)] to synthesize sn-glycerol 3-phosphate. Second, the mitochondrial outer membrane enzyme glycerol-3-phosphate acyltransferase esterifies an acyl-group to the sn-1 position of sn-glycerol 3-phosphate to form 1-acyl-sn-glycerol 3-phosphate (lysophosphatidic acid or LPA). The next three steps are localized to the endoplasmic reticulum membrane. The enzyme 1-acyl-sn-glycerol-3-phosphate acyltransferase converts LPA into phosphatidic acid (1,2-diacyl-sn-glycerol 3-phosphate) by esterifying an acyl-group to the sn-2 position of the glycerol backbone. Next, magnesium-dependent phosphatidate phosphatase catalyzes the conversion of phosphatidic acid into diacylglycerol. Last, the enzyme diacylglycerol O-acyltransferase synthesizes triacylglycerol from diacylglycerol and a fatty acyl-CoA.

Proteins:
Glycerol-3-phosphate acyltransferase 1, mitochondrial (GPAM, Q9HCL2); Glycerol-3-phosphate dehydrogenase [NAD(+)], cytoplasmic (GPD1, P21695); 1-acyl-sn-glycerol-3-phosphate acyltransferase alpha (AGPAT1, Q99943); Diacylglycerol O-acyltransferase 1 (DGAT1, O75907); Phosphatidate phosphatase LPIN1 (LPIN1, Q14693)

Metabolites:
Coenzyme A; DG(16:1(9Z)/22:1(13Z)/0:0); Dihydroxyacetone phosphate; Erucoyl-CoA; Glycerol 3-phosphate; Hydrogen Ion; LPA(16:1(9Z)/0:0); NAD; NADH; Osbondoyl-CoA; PA(16:1(9Z)/22:1(13Z)); Palmitoleyl-CoA; Phosphate; TG(16:1(9Z)/22:1(13Z)/22:5(4Z,7Z,10Z,13Z,16Z)); Water

Reactions:
1. NADH + Dihydroxyacetone phosphate + Hydrogen Ion => NAD + Glycerol 3-phosphate; enzyme: Glycerol-3-phosphate dehydrogenase [NAD(+)], cytoplasmic (GPD1)
2. Palmitoleyl-CoA + Glycerol 3-phosphate => Coenzyme A + LPA(16:1(9Z)/0:0); enzyme: Glycerol-3-phosphate acyltransferase 1, mitochondrial (GPAM)
3. LPA(16:1(9Z)/0:0) + Erucoyl-CoA => Coenzyme A + PA(16:1(9Z)/22:1(13Z)); enzyme: 1-acyl-sn-glycerol-3-phosphate acyltransferase alpha (AGPAT1)
4. Water + PA(16:1(9Z)/22:1(13Z)) => DG(16:1(9Z)/22:1(13Z)/0:0) + Phosphate; enzyme: Phosphatidate phosphatase LPIN1 (LPIN1)
5. Osbondoyl-CoA + DG(16:1(9Z)/22:1(13Z)/0:0) => TG(16:1(9Z)/22:1(13Z)/22:5(4Z,7Z,10Z,13Z,16Z)) + Coenzyme A; enzyme: Diacylglycerol O-acyltransferase 1 (DGAT1)

Linked pathways:
Glycolysis via Dihydroxyacetone phosphate

References:
PMID 18238778, PMID 21873652, PMID 16214399, PMID 8944226, PMID 24549054, PMID 7772607, PMID 14702039, PMID 17974005